Fatty acid metabolism in Homo sapiens
Subsystem of Generic genome-scale metabolic model of Homo sapiens (QuantitativeBiology/ai-hackathon-humangem), a genome-scale metabolic model of Homo sapiens. It holds 44 reactions and 10 genes.

- H+ + mead acid + NADPH + O2 -> H2O + NADP+ + 19-hydroxy-(5Z,8Z,11Z)-eicosatrienoate in the endoplasmic reticulum. mead acid (omega-1)-hydroxylase (EC 1.14.14.1), encoded by CYP2E1. PMID 18577768. Rhea 50076; MetaNetX MNXR169432.
- EPA + H+ + NADPH + O2 -> H2O + NADP+ + 19-hydroxy-(5Z,8Z,11Z,14Z,17Z)-eicosapentaenoate in the endoplasmic reticulum. eicosapentaenoate (omega-1)-hydroxylase (EC 1.14.14.1), encoded by CYP2E1. PMID 18577768. Rhea 39787; MetaNetX MNXR167706.
- DHA + H+ + NADPH + O2 -> H2O + NADP+ + 21-hydroxy-(4Z,7Z,10Z,13Z,16Z,19Z)-docosahexaenoate in the endoplasmic reticulum. docosahexaenoate (omega-1)-hydroxylase (EC 1.14.14.1), encoded by CYP2E1. PMID 18577768. Rhea 50088; MetaNetX MNXR169433.
- H+ + lauric acid + NADPH + O2 -> H2O + NADP+ + 11-hydroxydodecanoate in the endoplasmic reticulum. laurate (omega-1)-hydroxylase (EC 1.14.14.1), encoded by CYP2E1. PMID 10553002. Rhea 39751; MetaNetX MNXR167698.
- H2O + hexadecenal + NAD+ -> 2 H+ + NADH + (E)-hexadec-2-enoate in the endoplasmic reticulum. MAR20046 (EC 1.2.1.3), encoded by ALDH3A2. Rhea 36135; MetaNetX MNXR120270.
- H2O + hexadecenal + NAD+ -> 2 H+ + NADH + (E)-hexadec-2-enoate in the cytosol. MAR20047 (EC 1.2.1.3), encoded by ALDH3A2. Rhea 36135; MetaNetX MNXR120270.
- 2 H+ + NADH + palmitate -> H2O + hexadecanal + NAD+ in the endoplasmic reticulum. MAR20048 (EC 1.2.1.48), encoded by ALDH3A2. Rhea 33739; KEGG R01704; MetaNetX MNXR95739.
- H2O + NAD+ + 22-oxodocosanoate -> 2 H+ + NADH + docosanedioic acid in the endoplasmic reticulum. MAR20049 (EC 1.2.1.-), encoded by ALDH3A2. Rhea 39015; MetaNetX MNXR167567.
- H2O + NAD+ + 22-oxodocosanoate -> 2 H+ + NADH + docosanedioic acid in the cytosol. MAR20050 (EC 1.2.1.-), encoded by ALDH3A2. Rhea 39015; MetaNetX MNXR167567.
- 2(S)-pristanal + H2O + NAD+ -> 2 H+ + NADH + (2S)-pristanic acid in the endoplasmic reticulum. MAR20051 (EC 1.2.1.-), encoded by ALDH3A2. Rhea 44016; MetaNetX MNXR95747.
- H2O + NAD+ + octadecanal -> 2 H+ + NADH + stearate in the endoplasmic reticulum. MAR20053 (EC 1.2.1.48), encoded by ALDH3A2. Rhea 44020; MetaNetX MNXR95741.
- H2O + NAD+ + octadecanal -> 2 H+ + NADH + stearate in the cytosol. MAR20054 (EC 1.2.1.48), encoded by ALDH3A2. Rhea 44020; MetaNetX MNXR95741.
- 2 H+ + lauric acid + NADH -> H2O + NAD+ + dodecanal in the endoplasmic reticulum. MAR20055 (EC 1.2.1.3, 1.2.1.48, 1.2.1.5), encoded by ALDH3A2. Rhea 44168; MetaNetX MNXR95735.
- H2O + NAD+ + decanal -> decanoic acid + 2 H+ + NADH in the endoplasmic reticulum. MAR20057 (EC 1.2.1.3, 1.2.1.48, 1.2.1.5), encoded by ALDH3A2. Rhea 44104; MetaNetX MNXR95733.
- H2O + NAD+ + decanal -> decanoic acid + 2 H+ + NADH in the cytosol. MAR20058 (EC 1.2.1.3, 1.2.1.48, 1.2.1.5), encoded by ALDH3A2. Rhea 44104; MetaNetX MNXR95733.
- H2O + NAD+ + tetradecanal -> 2 H+ + myristic acid + NADH in the endoplasmic reticulum. MAR20059 (EC 1.2.1.48, 1.2.1.5), encoded by ALDH3A2. Rhea 44172; MetaNetX MNXR95737.
- H+ + myristic acid + NADPH + O2 -> H2O + NADP+ + 13-hydroxytetradecanoate in the endoplasmic reticulum. myristate (omega-1)-hydroxylase (EC 1.14.14.1), encoded by CYP2E1. PMID 10553002. Rhea 50096; MetaNetX MNXR169435.
- H2O + NAD+ + tetradecanal -> 2 H+ + myristic acid + NADH in the cytosol. MAR20060 (EC 1.2.1.48, 1.2.1.5), encoded by ALDH3A2. Rhea 44172; MetaNetX MNXR95737.
- H2O + NAD+ + heptanal -> 2 H+ + heptylic acid + NADH in the endoplasmic reticulum. MAR20062 (EC 1.2.1.3, 1.2.1.5), encoded by ALDH3A2. Rhea 44108; MetaNetX MNXR95759.
- H2O + NAD+ + heptanal -> 2 H+ + heptylic acid + NADH in the cytosol. MAR20063 (EC 1.2.1.3, 1.2.1.5), encoded by ALDH3A2. Rhea 44108; MetaNetX MNXR95759.
- NAD+ + all-trans-4-hydroxyretinol -> H+ + NADH + all-trans-4-hydroxyretinal in the cytosol. MAR20067 (EC 1.1.1.1), encoded by ADH1B. Rhea 55936; MetaNetX MNXR197320.
- H2O + N-(5Z,8Z,11Z,14Z-eicosatetraenoyl)-sphinganine -> arachidonate + sphinganine in the endoplasmic reticulum. MAR20073 (EC 3.5.1.23), encoded by ACER3. Rhea 45376; MetaNetX MNXR168658.
- H2O + N-(5Z,8Z,11Z,14Z-eicosatetraenoyl)-sphinganine -> arachidonate + sphinganine in the Golgi apparatus. MAR20074 (EC 3.5.1.23), encoded by ACER3. Rhea 45376; MetaNetX MNXR168658.
- H2O + N-(5Z,8Z,11Z,14Z-eicosatetraenoyl)-(4R)-hydroxysphinganine -> arachidonate + phytosphingosine in the endoplasmic reticulum. MAR20075 (EC 3.5.1.23), encoded by ACER3. Rhea 45380; MetaNetX MNXR168659.
- H2O + N-(5Z,8Z,11Z,14Z-eicosatetraenoyl)-(4R)-hydroxysphinganine -> arachidonate + phytosphingosine in the Golgi apparatus. MAR20076 (EC 3.5.1.23), encoded by ACER3. Rhea 45380; MetaNetX MNXR168659.
- H2O + N-(11Z-eicosenoyl)-sphing-4-enine -> cis-gondoic acid + sphingosine in the endoplasmic reticulum. MAR20077 (EC 3.5.1.23), encoded by ACER3. Rhea 45356; MetaNetX MNXR168653.
- H2O + N-(11Z-eicosenoyl)-sphing-4-enine -> cis-gondoic acid + sphingosine in the Golgi apparatus. MAR20078 (EC 3.5.1.23), encoded by ACER3. Rhea 45356; MetaNetX MNXR168653.
- H2O + N-(11Z-eicosenoyl)-sphinganine -> cis-gondoic acid + sphinganine in the endoplasmic reticulum. MAR20079 (EC 3.5.1.23), encoded by ACER3. Rhea 45360; MetaNetX MNXR168654.
- H2O + N-(11Z-eicosenoyl)-sphinganine -> cis-gondoic acid + sphinganine in the Golgi apparatus. MAR20080 (EC 3.5.1.23), encoded by ACER3. Rhea 45360; MetaNetX MNXR168654.
- H2O + N-(11Z-eicosenoyl)-(4R)-hydroxysphinganine -> cis-gondoic acid + phytosphingosine in the endoplasmic reticulum. MAR20081 (EC 3.5.1.23), encoded by ACER3. Rhea 45364; MetaNetX MNXR168655.
- H2O + N-(11Z-eicosenoyl)-(4R)-hydroxysphinganine -> cis-gondoic acid + phytosphingosine in the Golgi apparatus. MAR20082 (EC 3.5.1.23), encoded by ACER3. Rhea 45364; MetaNetX MNXR168655.
- H2O + N-(9Z-octadecenoyl)-sphing-4-enine -> oleate + sphingosine in the endoplasmic reticulum. MAR20083 (EC 3.5.1.23), encoded by ACER3. Rhea 41299; MetaNetX MNXR167977.
- H2O + N-(9Z-octadecenoyl)-sphing-4-enine -> elaidate + sphingosine in the Golgi apparatus. MAR20084 (EC 3.5.1.23), encoded by ACER3. Rhea 41299; MetaNetX MNXR167977.
- H2O + N-(9Z-octadecenoyl)-sphinganine -> oleate + sphinganine in the endoplasmic reticulum. MAR20085 (EC 3.5.1.23), encoded by ACER3. Rhea 45372; MetaNetX MNXR168657.
- H2O + N-(9Z-octadecenoyl)-sphinganine -> elaidate + sphinganine in the Golgi apparatus. MAR20086 (EC 3.5.1.23), encoded by ACER3. Rhea 45372; MetaNetX MNXR168657.
- H2O + N-(9Z-octadecenoyl)-(4R)-hydroxysphinganine -> oleate + phytosphingosine in the endoplasmic reticulum. MAR20087 (EC 3.5.1.23), encoded by ACER3. Rhea 45368; MetaNetX MNXR168656.
- H2O + N-(9Z-octadecenoyl)-(4R)-hydroxysphinganine -> elaidate + phytosphingosine in the Golgi apparatus. MAR20088 (EC 3.5.1.23), encoded by ACER3. Rhea 45368; MetaNetX MNXR168656.
- H2O + Palmitoylethanolamide -> ethanolamine + palmitate in the cytosol. MAR20093 (EC 3.5.1.60, 3.5.1.99), encoded by NAAA. Rhea 45064; MetaNetX MNXR168605.
- 2 H+ + NADH + palmitate -> H2O + hexadecanal + NAD+ in the cytosol. MAR20016 (EC 1.2.1.48), encoded by ALDH3B2 or ALDH3B2 or ALDH3B1 or ALDH3A2. Rhea 33739; KEGG R01704; MetaNetX MNXR95739.
- H2O + C12:0-Ethanolamide, Didecanoyl Ethanolamide -> ethanolamine + lauric acid in the cytosol. MAR20094 (EC 3.5.1.99), encoded by NAAA. Rhea 45456; MetaNetX MNXR168677.
- 2 H+ + lauric acid + NADH -> H2O + NAD+ + dodecanal in the cytosol. MAR20056 (EC 1.2.1.3, 1.2.1.48, 1.2.1.5), encoded by ALDH3A2. Rhea 44168; MetaNetX MNXR95735.
- H2O + C14:0-Ethanolamide, Tetradecanoyl Ethanolamide -> ethanolamine + myristic acid in the cytosol. MAR20095 (EC 3.5.1.99), encoded by NAAA. Rhea 45452; MetaNetX MNXR168676.
- H2O + N-hexadecanoylsphing-4-enine -> palmitate + sphingosine in the cytosol. MAR20096 (EC 3.5.1.23), encoded by ASAH1 or NAAA or ACER2 or ASAH2. Rhea 38891; MetaNetX MNXR197296.
- H2O + N-dodecanoylsphing-4-enine -> lauric acid + sphingosine in the cytosol. MAR20097 (EC 3.5.1.23), encoded by ASAH1 or NAAA or ACER2 or ASAH2. Rhea 41291; MetaNetX MNXR197268.